One subsystem of Path2Models BMID000000140226, a genome-scale metabolic model of Streptococcus sanguinis (strain SK36): 4 reactions and 8 genes.
The model assigns no subsystems; reactions are grouped by the KEGG pathway of their KEGG reaction, so a group may be only a fragment of its pathway. Arrows are two-way because the pipeline did not curate directions.

- H(+) + dTDP-4-dehydro-6-deoxy-L-mannose(2-) + NADPH <=> NADP(+) + dTDP-6-deoxy-beta-L-mannose in the intracellular. dTDP-6-deoxy-L-talose:NADP+ 4-oxidoreductase (EC 1.1.1.133, 1.1.1.134), encoded by SSA_0858 or MetaCyc_GHEN_856_MONOMER. KEGG R02776, R02777.
- dTDP-4-dehydro-6-deoxy-L-mannose(2-) <=> dTDP-4-dehydro-6-deoxy-alpha-D-glucose in the intracellular. dTDP-4-dehydro-6-deoxy-D-glucose 3,5-epimerase (EC 5.1.3.13), encoded by SSA_1410 or MetaCyc_GHEN_1384_MONOMER. KEGG R06514.
- H2O + dTDP-4-dehydro-6-deoxy-alpha-D-glucose <=> dTDP-alpha-D-glucose in the intracellular. dTDPglucose 4,6-hydro-lyase (EC 4.2.1.46), encoded by SSA_1409 or MetaCyc_GHEN_1383_MONOMER. KEGG R06513.
- H(+) + diphosphate(3-) + dTDP-alpha-D-glucose <=> H(+) + dTTP(3-) + alpha-D-glucose 1-phosphate(2-) in the intracellular. dTTP:alpha-D-glucose-1-phosphate thymidylyltransferase (EC 2.7.7.24, 2.7.7.33), encoded by SSA_1411 or MetaCyc_GHEN_1385_MONOMER. KEGG R02328.

Subsystem: Polyketide sugar unit biosynthesis